One subsystem of AGORA2 Cutibacterium acnes HL087PA3, a genome-scale metabolic model of Cutibacterium acnes HL087PA3, version 2.01: 463 reactions and 117 genes (part 3 of 3).

reaction | equation | compartment | EC | gene rule | PMID
Nicotinic acid transport by proton symport reversible | H+ [cytosol] + Nicotinate [cytosol] <-> H+ [extracellular space] + Nicotinate [extracellular space] | several | - | - | -
Sodium Proton Antiporter (H:Na Is 1:1) | H+ [extracellular space] + Sodium [cytosol] <-> H+ [cytosol] + Sodium [extracellular space] | several | - | HMPREF9581_RS08390 | -
Transport of Ammonium ion | Ammonium [extracellular space] <-> Ammonium [cytosol] | several | 3.2.1.18 | - | -
nitrate transport in via proton symport | H+ [extracellular space] + Nitrate [extracellular space] -> H+ [cytosol] + Nitrate [cytosol] | several | - | HMPREF9581_RS0111455 | -
nitrate transport in via nitrite antiport | Nitrite [cytosol] + Nitrate [extracellular space] -> Nitrite [extracellular space] + Nitrate [cytosol] | several | - | 765083.3.914_11.peg | -
transport of D-Glucuronate Nisoldipine (M5) Glucuronide | Nisoldipine (M5) Glucuronide [extracellular space] -> Nisoldipine (M5) Glucuronide [cytosol] | several | - | 765083.3.370_58.peg | -
beta-glucuronidase reaction product export Nisoldipine (M5) | Nisoldipine (M5) [cytosol] -> Nisoldipine (M5) [extracellular space] | several | - | - | -
transport of D-Glucuronate Norverapamil Glucuronide | Norverapamil Glucuronide [extracellular space] -> Norverapamil Glucuronide [cytosol] | several | - | 765083.3.370_58.peg | -
beta-glucuronidase reaction product export Norverapamil | Norverapamil [cytosol] -> Norverapamil [extracellular space] | several | - | - | -
transport of D-Glucuronate N-Hydroxylated Phenacetin Glucuronide | N-Hydroxylated Phenacetin Glucuronide [extracellular space] -> N-Hydroxylated Phenacetin Glucuronide [cytosol] | several | - | 765083.3.370_58.peg | -
beta-glucuronidase reaction product export N-Hydroxylated Phenacetin | N-Hydroxylated Phenacetin [cytosol] -> N-Hydroxylated Phenacetin [extracellular space] | several | - | - | -
O2 transport in via diffusion | O2 [extracellular space] -> O2 [cytosol] | several | - | - | -
transport of D-Glucuronate O-Desmethylepigalantamine Glucuronide | O-Desmethylepigalantamine Glucuronide [extracellular space] -> O-Desmethylepigalantamine Glucuronide [cytosol] | several | - | 765083.3.370_58.peg | -
beta-glucuronidase reaction product export O-Desmethylepigalantamine | O-Desmethylepigalantamine [cytosol] -> O-Desmethylepigalantamine [extracellular space] | several | - | - | -
transport of D-Glucuronate O-Desmethylgalantamine Glucuronide | O-Desmethylgalantamine Glucuronide [extracellular space] -> O-Desmethylgalantamine Glucuronide [cytosol] | several | - | 765083.3.370_58.peg | -
beta-glucuronidase reaction product export O-Desmethylgalantamine | O-Desmethylgalantamine [cytosol] -> O-Desmethylgalantamine [extracellular space] | several | - | - | -
transport of D-Glucuronate Etravarine Monohydroxylated Glucuronide (M7) | Etravarine Monohydroxylated Glucuronide (M7) [extracellular space] -> Etravarine Monohydroxylated Glucuronide (M7) [cytosol] | several | - | 765083.3.370_58.peg | -
beta-glucuronidase reaction product export Etravarine Monohydroxylated (M1  M2  M3) | Etravarine Monohydroxylated (M1, M2, M3) [cytosol] -> Etravarine Monohydroxylated (M1, M2, M3) [extracellular space] | several | - | - | -
transport of D-Glucuronate Phenobarbital O-Glucuronide | Phenobarbital O-Glucuronide [extracellular space] -> Phenobarbital O-Glucuronide [cytosol] | several | - | 765083.3.370_58.peg | -
beta-glucuronidase reaction product export P-Hydroxyphenobarbital | P-Hydroxyphenobarbital [cytosol] -> P-Hydroxyphenobarbital [extracellular space] | several | - | - | -
Oxalate secretion by diffusion | oxalate(2-) [cytosol] -> oxalate(2-) [extracellular space] | several | - | - | -
Lead (Pb+2) ABC transporter | ATP [cytosol] + H2O [cytosol] + Lead [cytosol] -> ADP [cytosol] + H+ [cytosol] + Lead [extracellular space] + phosphate [cytosol] | several | - | HMPREF9581_RS10010 or HMPREF9581_RS00655 | -
L-phenylalanine reversible transport via proton symport | H+ [extracellular space] + L-phenylalanine [extracellular space] <-> H+ [cytosol] + L-phenylalanine [cytosol] | several | - | 765083.3.1928_17.peg or 765083.3.72_17.peg | -
transport of D-Glucuronate 3-(3-hydroxyphenyl)propionate glucuronide | 3-(3-Hydroxyphenyl)Propionate Glucuronide [extracellular space] -> 3-(3-Hydroxyphenyl)Propionate Glucuronide [cytosol] | several | - | 765083.3.370_58.peg | -
beta-glucuronidase reaction product export 3-(3-hydroxyphenyl)propionate | p-hydroxyphenylpropionic acid [cytosol] -> p-hydroxyphenylpropionic acid [extracellular space] | several | - | - | -
transport of D-Glucuronate Phenacetin Glucuronide | Phenacetin Glucuronide [extracellular space] -> Phenacetin Glucuronide [cytosol] | several | - | 765083.3.370_58.peg | -
pimelate transport via diffusion, reversible | Pimelate [extracellular space] <-> Pimelate [cytosol] | several | - | - | -
phosphate transport via ABC system | ATP [cytosol] + H2O [cytosol] + phosphate [extracellular space] -> ADP [cytosol] + H+ [cytosol] + 2 phosphate [cytosol] | several | 3.6.3.27 | HMPREF9581_RS07905 and HMPREF9581_RS07900 and HMPREF9581_RS07895 and HMPREF9581_RS07910 | -
Transport of Orthophosphate | H+ [extracellular space] + phosphate [extracellular space] <-> H+ [cytosol] + phosphate [cytosol] | several | 3.2.1.18 | HMPREF9581_RS10955 | -
Pantothenate sodium symporter | Sodium [extracellular space] + (R)-Pantothenate [extracellular space] -> Sodium [cytosol] + (R)-Pantothenate [cytosol] | several | - | - | -
Propionate transport via proton symport reversible | H+ [cytosol] + Propionate [cytosol] <-> H+ [extracellular space] + Propionate [extracellular space] | several | - | - | -
Diphosphate exporter | Diphosphate [cytosol] -> Diphosphate [extracellular space] | several | - | HMPREF9581_RS10955 | -
transport of D-Glucuronate Probenecid Acyl Beta-D-Glucuronide | Probenecid Acyl Beta-D-Glucuronide [extracellular space] -> Probenecid Acyl Beta-D-Glucuronide [cytosol] | several | - | 765083.3.370_58.peg | -
beta-glucuronidase reaction product export Probenecid | Probenecid [cytosol] -> Probenecid [extracellular space] | several | - | - | -
transport of D-Glucuronate Prontosil Glucuronide | Prontosil Glucuronide [extracellular space] -> Prontosil Glucuronide [cytosol] | several | - | 765083.3.370_58.peg | -
beta-glucuronidase reaction product export Prontosil | Prontosil [cytosol] -> Prontosil [extracellular space] | several | - | - | -
transport of D-Glucuronate Propranolol Glucuronide | Propranolol Glucuronide [extracellular space] -> Propranolol Glucuronide [cytosol] | several | - | 765083.3.370_58.peg | -
beta-glucuronidase reaction product export Propranolol | Propranolol [cytosol] -> Propranolol [extracellular space] | several | - | - | -
L-proline transport via ABC system | ATP [cytosol] + H2O [cytosol] + L-proline [extracellular space] -> ADP [cytosol] + H+ [cytosol] + phosphate [cytosol] + L-proline [cytosol] | several | - | (HMPREF9581_RS06195 or HMPREF9581_RS07605) or HMPREF9581_RS07620 | -
transport of D-Glucuronate Paroxetine Mii Glucuronide | Paroxetine Mii Glucuronide [extracellular space] -> Paroxetine Mii Glucuronide [cytosol] | several | - | 765083.3.370_58.peg | -
beta-glucuronidase reaction product export Paroxetine Mii | Paroxetine Mii [cytosol] -> Paroxetine Mii [extracellular space] | several | - | - | -
transport of D-Glucuronate Paroxetine Mi Glucuronide | Paroxetine Mi Glucuronide [extracellular space] -> Paroxetine Mi Glucuronide [cytosol] | several | - | 765083.3.370_58.peg | -
beta-glucuronidase reaction product export Paroxetine Mi | Paroxetine Mi [cytosol] -> Paroxetine Mi [extracellular space] | several | - | - | -
transport of D-Glucuronate pitavastatin-glucuronide | pitavastatin-glucuronide [extracellular space] -> pitavastatin-glucuronide [cytosol] | several | - | 765083.3.370_58.peg | -
beta-glucuronidase reaction product export pitavastatin | pitavastatin [cytosol] -> pitavastatin [extracellular space] | several | - | - | -
transport of D-Glucuronate pravastatin glucuronide | pravastatin glucuronide [extracellular space] -> pravastatin glucuronide [cytosol] | several | - | 765083.3.370_58.peg | -
beta-glucuronidase reaction product export pravastatin | pravastatin [cytosol] -> pravastatin [extracellular space] | several | - | - | -
Pyridoxine transport via ECF transporter | ATP [cytosol] + H2O [cytosol] + Pyridoxine [extracellular space] -> ADP [cytosol] + H+ [cytosol] + phosphate [cytosol] + Pyridoxine [cytosol] | several | - | - | -
transport of D-Glucuronate Lactam N-Glucuronide Of R406 | Lactam N-Glucuronide Of R406 [extracellular space] -> Lactam N-Glucuronide Of R406 [cytosol] | several | - | 765083.3.370_58.peg | -
beta-glucuronidase reaction product export R406 | R406 [cytosol] -> R406 [extracellular space] | several | - | - | -
transport of D-Glucuronate Glucuronide R529 | Glucuronide R529 [extracellular space] -> Glucuronide R529 [cytosol] | several | - | 765083.3.370_58.peg | -
beta-glucuronidase reaction product export R529 | R529 [cytosol] -> R529 [extracellular space] | several | - | - | -
Transport of regorafenib-glucuronide | regorafenib-N-ß-glucuronide [extracellular space] -> regorafenib-N-ß-glucuronide [cytosol] | several | - | 765083.3.370_58.peg | -
beta-glucuronidase reaction product export regorafenib | Regorafenib [cytosol] -> Regorafenib [extracellular space] | several | - | - | -
transport of D-Glucuronate Repaglinide Acyl-Beta-D-Glucuronide | Repaglinide Acyl-Beta-D-Glucuronide [extracellular space] -> Repaglinide Acyl-Beta-D-Glucuronide [cytosol] | several | - | 765083.3.370_58.peg | -
beta-glucuronidase reaction product export Repaglinide | Repaglinide [cytosol] -> Repaglinide [extracellular space] | several | - | - | -
transport of D-Glucuronate SKF 104557 Carbamyl Glucuronide | SKF 104557 Carbamyl Glucuronide [extracellular space] -> SKF 104557 Carbamyl Glucuronide [cytosol] | several | - | 765083.3.370_58.peg | -
beta-glucuronidase reaction product export SKF 104557  (N-Despropyl Ropinirole) | SKF 104557 (N-Despropyl Ropinirole) [cytosol] -> SKF 104557 (N-Despropyl Ropinirole) [extracellular space] | several | - | - | -
transport of D-Glucuronate SKF 96990 Glucuronide | SKF 96990 Glucuronide [extracellular space] -> SKF 96990 Glucuronide [cytosol] | several | - | 765083.3.370_58.peg | -
beta-glucuronidase reaction product export SKF 96990 | SKF 96990 [cytosol] -> SKF 96990 [extracellular space] | several | - | - | -
transport of D-Glucuronate SKF 89124 Glucuronide | SKF 89124 Glucuronide [extracellular space] -> SKF 89124 Glucuronide [cytosol] | several | - | 765083.3.370_58.peg | -
beta-glucuronidase reaction product export Hydroxy Ropinirole | Hydroxy Ropinirole [cytosol] -> Hydroxy Ropinirole [extracellular space] | several | - | - | -
transport of D-Glucuronate rosuvastatin-glucuronide | rosuvastatin-glucuronide [extracellular space] -> rosuvastatin-glucuronide [cytosol] | several | - | 765083.3.370_58.peg | -
beta-glucuronidase reaction product export rosuvastatin | rosuvastatin [cytosol] -> rosuvastatin [extracellular space] | several | - | - | -
transport of D-Glucuronate R-6-Hydroxywarfarin Glucuronate | R-6-Hydroxywarfarin Glucuronate [extracellular space] -> R-6-Hydroxywarfarin Glucuronate [cytosol] | several | - | 765083.3.370_58.peg | -
beta-glucuronidase reaction product export R-6-Hydroxywarfarin | R-6-Hydroxywarfarin [cytosol] -> R-6-Hydroxywarfarin [extracellular space] | several | - | - | -
transport of D-Glucuronate R-7-Hydroxy Warfarin Glucuronate | R-7-Hydroxy Warfarin Glucuronate [extracellular space] -> R-7-Hydroxy Warfarin Glucuronate [cytosol] | several | - | 765083.3.370_58.peg | -
beta-glucuronidase reaction product export R-7-Hydroxywarfarin | R-7-Hydroxywarfarin [cytosol] -> R-7-Hydroxywarfarin [extracellular space] | several | - | - | -
transport of D-Glucuronate R-8-Hydroxywarfarin Glucuronate | R-8-Hydroxywarfarin Glucuronate [extracellular space] -> R-8-Hydroxywarfarin Glucuronate [cytosol] | several | - | 765083.3.370_58.peg | -
beta-glucuronidase reaction product export R-8-Hydroxywarfarin | R-8-Hydroxywarfarin [cytosol] -> R-8-Hydroxywarfarin [extracellular space] | several | - | - | -
salicin transport via PEP:Pyr PTS | Phosphoenolpyruvate [cytosol] + Salicin [extracellular space] -> Pyruvate [cytosol] + Salicin 6-phosphate [cytosol] | several | - | unknown gene and HMPREF9581_RS02615 and HMPREF9581_RS02615 and HMPREF9581_RS02615 and HMPREF9581_RS07845 | -
D sorbitol transport via PEPPyr PTS | Phosphoenolpyruvate [cytosol] + D-glucitol [extracellular space] -> Pyruvate [cytosol] + D-Sorbitol 6-phosphate [cytosol] | several | - | HMPREF9581_RS06225 and unknown gene and HMPREF9581_RS06230 and (HMPREF9581_RS07825 or HMPREF9581_RS06235) and HMPREF9581_RS07845 | -
beta-glucuronidase reaction product export Sb-611855 (Intermediate Of M3) | Sb-611855 (Intermediate Of M3) [cytosol] -> Sb-611855 (Intermediate Of M3) [extracellular space] | several | - | - | -
beta-glucuronidase reaction product export Sb_Y (Intermediate Of M4) | Sb_Y (Intermediate Of M4) [cytosol] -> Sb_Y (Intermediate Of M4) [extracellular space] | several | - | - | -
transport of D-Glucuronate SCH 488128 | SCH 488128 [extracellular space] -> SCH 488128 [cytosol] | several | - | 765083.3.370_58.peg | -
transport of D-Glucuronate SCH 57871 Glucuronide | SCH 57871 Glucuronide [extracellular space] -> SCH 57871 Glucuronide [cytosol] | several | - | 765083.3.370_58.peg | -
beta-glucuronidase reaction product export SCH 57871 | SCH 57871 [cytosol] -> SCH 57871 [extracellular space] | several | - | - | -
transport of D-Glucuronate Nw 1689 Acyl Glucuronide | Nw 1689 Acyl Glucuronide [extracellular space] -> Nw 1689 Acyl Glucuronide [cytosol] | several | - | 765083.3.370_58.peg | -
beta-glucuronidase reaction product export Nw 1689 (N-Dealkylated Safinamide) | Nw 1689 (N-Dealkylated Safinamide) [cytosol] -> Nw 1689 (N-Dealkylated Safinamide) [extracellular space] | several | - | - | -
transport of D-Glucuronate Sulfathiazole Glucuronide | Sulfathiazole Glucuronide [extracellular space] -> Sulfathiazole Glucuronide [cytosol] | several | - | 765083.3.370_58.peg | -
beta-glucuronidase reaction product export Sulfathiazole | Sulfathiazole [cytosol] -> Sulfathiazole [extracellular space] | several | - | - | -
transport of D-Glucuronate simvastatin-acyl-glucuronide | simvastatin-acyl-glucuronide [extracellular space] -> simvastatin-acyl-glucuronide [cytosol] | several | - | 765083.3.370_58.peg | -
transport of D-Glucuronate 2-Sulfamoylacetylphenol Glucuronide | 2-Sulfamoylacetylphenol Glucuronide [extracellular space] -> 2-Sulfamoylacetylphenol Glucuronide [cytosol] | several | - | 765083.3.370_58.peg | -
beta-glucuronidase reaction product export 2-Sulfamoylacetylphenol | 2-Sulfamoylacetylphenol [cytosol] -> 2-Sulfamoylacetylphenol [extracellular space] | several | - | - | -
beta-glucuronidase reaction product export simvastatin dihydroxy acid form | simvastatin dihydroxy acid form [cytosol] -> simvastatin dihydroxy acid form [extracellular space] | several | - | - | -
transport of D-Glucuronate SN38 glucuronide | SN38 glucuronide [extracellular space] -> SN38 glucuronide [cytosol] | several | - | 765083.3.370_58.peg | -
beta-glucuronidase reaction product export SN-38 (active metabolite of irinotecan) | SN-38 [cytosol] -> SN-38 [extracellular space] | several | - | - | -
sulfate transport in via proton symport | H+ [extracellular space] + sulfate [extracellular space] <-> H+ [cytosol] + sulfate [cytosol] | several | - | - | -
spermidine transport via ABC system | ATP [cytosol] + H2O [cytosol] + Spermidine [extracellular space] -> ADP [cytosol] + H+ [cytosol] + phosphate [cytosol] + Spermidine [cytosol] | several | 3.6.3.31 | - | -
transport of D-Glucuronate Sulfinpyrazone Glucuronide | Sulfinpyrazone Glucuronide [extracellular space] -> Sulfinpyrazone Glucuronide [cytosol] | several | - | 765083.3.370_58.peg | -
transport of D-Glucuronate Sulfinpyrazone Sulfone Glucuronide | Sulfinpyrazone Sulfone Glucuronide [extracellular space] -> Sulfinpyrazone Sulfone Glucuronide [cytosol] | several | - | 765083.3.370_58.peg | -
beta-glucuronidase reaction product export Sulfinpyrazone Sulfone | Sulfinpyrazone Sulfone [cytosol] -> Sulfinpyrazone Sulfone [extracellular space] | several | - | - | -
beta-glucuronidase reaction product export Sulfinpyrazone | Sulfinpyrazone [cytosol] -> Sulfinpyrazone [extracellular space] | several | - | - | -
transport of D-Glucuronate Sitagliptin M3 (Ether Glucuronide Conjugate Of A Hydroxylated Derivative) | Sitagliptin M3 (Ether Glucuronide Conjugate Of A Hydroxylated Derivative) [extracellular space] -> Sitagliptin M3 (Ether Glucuronide Conjugate Of A Hydroxylated Derivative) [cytosol] | several | - | 765083.3.370_58.peg | -
transport of D-Glucuronate Sitagliptin M4 (N-Carbomyl Glucuronide Conjugate) | Sitagliptin M4 (N-Carbomyl Glucuronide Conjugate) [extracellular space] -> Sitagliptin M4 (N-Carbomyl Glucuronide Conjugate) [cytosol] | several | - | 765083.3.370_58.peg | -
beta-glucuronidase reaction product export Sitagliptin | Sitagliptin [cytosol] -> Sitagliptin [extracellular space] | several | - | - | -
succinate transport via proton symport | H+ [extracellular space] + Succinate [extracellular space] <-> H+ [cytosol] + Succinate [cytosol] | several | - | - | -
sucrose transport via PEP:Pyr PTS | Phosphoenolpyruvate [cytosol] + Sucrose [extracellular space] -> Pyruvate [cytosol] + Sucrose 6-phosphate [cytosol] | several | 2.7.1.69 | unknown gene and HMPREF9581_RS07845 and unknown genes | -
transport of D-Glucuronate S-4-Hydroxywarfarin Glucuronate | S-4-Hydroxywarfarin Glucuronate [extracellular space] -> S-4-Hydroxywarfarin Glucuronate [cytosol] | several | - | 765083.3.370_58.peg | -
beta-glucuronidase reaction product export S-4-Hydroxywarfarin | S-4-Hydroxywarfarin [cytosol] -> S-4-Hydroxywarfarin [extracellular space] | several | - | - | -
transport of D-Glucuronate S-6-Hydroxywarfarin Glucuronate | S-6-Hydroxywarfarin Glucuronate [extracellular space] -> S-6-Hydroxywarfarin Glucuronate [cytosol] | several | - | 765083.3.370_58.peg | -
beta-glucuronidase reaction product export S-6-Hydroxywarfarin | S-6-Hydroxywarfarin [cytosol] -> S-6-Hydroxywarfarin [extracellular space] | several | - | - | -
transport of D-Glucuronate N-(2-Methyl-3-Chlorophenyl)-Anthranilic Acid | N-(2-Methyl-3-Chlorophenyl)-Anthranilic Acid [extracellular space] -> N-(2-Methyl-3-Chlorophenyl)-Anthranilic Acid [cytosol] | several | - | 765083.3.370_58.peg | -
transport of D-Glucuronate Troglitazone Glucuronide | Troglitazone Glucuronide [extracellular space] -> Troglitazone Glucuronide [cytosol] | several | - | 765083.3.370_58.peg | -
beta-glucuronidase reaction product export Troglitazone | Troglitazone [cytosol] -> Troglitazone [extracellular space] | several | - | - | -
Thiamine Transport in via Proton Antiport | H+ [cytosol] + Thiamin [extracellular space] <-> H+ [extracellular space] + Thiamin [cytosol] | several | - | HMPREF9581_RS10165 | -
beta-glucuronidase reaction product export thiomethyl-sulphoxide-conjugate-acetaminophen | thiomethyl-sulphoxide-conjugate-acetaminophen [cytosol] -> thiomethyl-sulphoxide-conjugate-acetaminophen [extracellular space] | several | - | - | -
beta-glucuronidase reaction product export Tolfenamic Acid 1A | Tolfenamic Acid 1A [cytosol] -> Tolfenamic Acid 1A [extracellular space] | several | - | - | -
beta-glucuronidase reaction product export Tolfenamic Acid 1B | Tolfenamic Acid 1B [cytosol] -> Tolfenamic Acid 1B [extracellular space] | several | - | - | -
beta-glucuronidase reaction product export Tolfenamic Acid 1X | Tolfenamic Acid 1X [cytosol] -> Tolfenamic Acid 1X [extracellular space] | several | - | - | -
beta-glucuronidase reaction product export Tolfenamic Acid 2A | Tolfenamic Acid 2A [cytosol] -> Tolfenamic Acid 2A [extracellular space] | several | - | - | -
beta-glucuronidase reaction product export Tolfenamic Acid 2 | Tolfenamic Acid 2 [cytosol] -> Tolfenamic Acid 2 [extracellular space] | several | - | - | -
beta-glucuronidase reaction product export Tolfenamic Acid 3 | Tolfenamic Acid 3 [cytosol] -> Tolfenamic Acid 3 [extracellular space] | several | - | - | -
beta-glucuronidase reaction product export Tolfenamic Acid 4 | Tolfenamic Acid 4 [cytosol] -> Tolfenamic Acid 4 [extracellular space] | several | - | - | -
transport of D-Glucuronate N-(2-Hydroxymethyl-3-Chlorophenyl)-Anthranilic Acid | N-(2-Hydroxymethyl-3-Chlorophenyl)-Anthranilic Acid [extracellular space] -> N-(2-Hydroxymethyl-3-Chlorophenyl)-Anthranilic Acid [cytosol] | several | - | 765083.3.370_58.peg | -
transport of D-Glucuronate N-(2-Hydroxymethyl-3-Chloro-4-Hydroxyphenyl)-Anthranilic Acid | N-(2-Hydroxymethyl-3-Chloro-4-Hydroxyphenyl)-Anthranilic Acid [extracellular space] -> N-(2-Hydroxymethyl-3-Chloro-4-Hydroxyphenyl)-Anthranilic Acid [cytosol] | several | - | 765083.3.370_58.peg | -
transport of D-Glucuronate N-(2-Formyl-3-Chlorophenyl) Anthranilic Acid | N-(2-Formyl-3-Chlorophenyl) Anthranilic Acid [extracellular space] -> N-(2-Formyl-3-Chlorophenyl) Anthranilic Acid [cytosol] | several | - | 765083.3.370_58.peg | -
transport of D-Glucuronate Tolfenamic Acid M4A | Tolfenamic Acid M4A [extracellular space] -> Tolfenamic Acid M4A [cytosol] | several | - | 765083.3.370_58.peg | -
transport of D-Glucuronate N-(2-Methyl-3- Chloro-4-Hydroxyphenyl)-Anthranilic Acid | N-(2-Methyl-3- Chloro-4-Hydroxyphenyl)-Anthranilic Acid [extracellular space] -> N-(2-Methyl-3- Chloro-4-Hydroxyphenyl)-Anthranilic Acid [cytosol] | several | - | 765083.3.370_58.peg | -
transport of D-Glucuronate Tolfenamic Acid M5A | Tolfenamic Acid M5A [extracellular space] -> Tolfenamic Acid M5A [cytosol] | several | - | 765083.3.370_58.peg | -
transport of D-Glucuronate Tolfenamic Acid M5B | Tolfenamic Acid M5B [extracellular space] -> Tolfenamic Acid M5B [cytosol] | several | - | 765083.3.370_58.peg | -
transport of D-Glucuronate N-(2-Carboxy-3-Chlorophenyl)-Anthranilic Acid | N-(2-Carboxy-3-Chlorophenyl)-Anthranilic Acid [extracellular space] -> N-(2-Carboxy-3-Chlorophenyl)-Anthranilic Acid [cytosol] | several | - | 765083.3.370_58.peg | -
transport of D-Glucuronate N-(2-Methyl-3-Chloro-4-Metoxyphenyl)-Anthranilic Acid | N-(2-Methyl-3-Chloro-4-Metoxyphenyl)-Anthranilic Acid [extracellular space] -> N-(2-Methyl-3-Chloro-4-Metoxyphenyl)-Anthranilic Acid [cytosol] | several | - | 765083.3.370_58.peg | -
beta-glucuronidase reaction product export Tolfenamic Acid | Tolfenamic Acid [cytosol] -> Tolfenamic Acid [extracellular space] | several | - | - | -
transport of D-Glucuronate Telmisartan Glucuronide | Telmisartan Glucuronide [extracellular space] -> Telmisartan Glucuronide [cytosol] | several | - | 765083.3.370_58.peg | -
beta-glucuronidase reaction product export Telmisartan | Telmisartan [cytosol] -> Telmisartan [extracellular space] | several | - | - | -
beta-glucuronidase reaction product export thiomethyl-conjugate-acetaminophen | thiomethyl-conjugate-acetaminophen [cytosol] -> thiomethyl-conjugate-acetaminophen [extracellular space] | several | - | - | -
transport of D-Glucuronate Tolcapone N-Acetyl Amino Glucuronide | Tolcapone N-Acetyl Amino Glucuronide [extracellular space] -> Tolcapone N-Acetyl Amino Glucuronide [cytosol] | several | - | 765083.3.370_58.peg | -
beta-glucuronidase reaction product export Tolcapone N-Acetyl Amino Metabolite | Tolcapone N-Acetyl Amino Metabolite [cytosol] -> Tolcapone N-Acetyl Amino Metabolite [extracellular space] | several | - | - | -
transport of D-Glucuronate Tolcapone Amine Glucuronide | Tolcapone Amine Glucuronide [extracellular space] -> Tolcapone Amine Glucuronide [cytosol] | several | - | 765083.3.370_58.peg | -
beta-glucuronidase reaction product export Tolcapone Amine Derivative | Tolcapone Amine Derivative [cytosol] -> Tolcapone Amine Derivative [extracellular space] | several | - | - | -
transport of D-Glucuronate Tolcapone 3-Beta-D-Glucuronide | Tolcapone 3-Beta-D-Glucuronide [extracellular space] -> Tolcapone 3-Beta-D-Glucuronide [cytosol] | several | - | 765083.3.370_58.peg | -
beta-glucuronidase reaction product export Tolcapone?è | Tolcapone [cytosol] -> Tolcapone [extracellular space] | several | - | - | -
beta-glucuronidase reaction product export Tempol Hydroxylamine | Tempol Hydroxylamine [cytosol] -> Tempol Hydroxylamine [extracellular space] | several | - | - | -
transport of D-Glucuronate Tempol 1-O-Glucuronide And 4-O-Glucoside | Tempol 1-O-Glucuronide And 4-O-Glucoside [extracellular space] -> Tempol 1-O-Glucuronide And 4-O-Glucoside [cytosol] | several | - | 765083.3.370_58.peg | -
transport of D-Glucuronate Tempol 4-O-Glucuronide | Tempol 4-O-Glucuronide [extracellular space] -> Tempol 4-O-Glucuronide [cytosol] | several | - | 765083.3.370_58.peg | -
beta-glucuronidase reaction product export Tempol 4-O-Glucoside | Tempol 4-O-Glucoside [cytosol] -> Tempol 4-O-Glucoside [extracellular space] | several | - | - | -
trehalose transport via PEP:Pyr PTS | Phosphoenolpyruvate [cytosol] + Trehalose [extracellular space] -> Pyruvate [cytosol] + alpha,alpha-Trehalose 6-phosphate [cytosol] | several | 2.7.1.69 | HMPREF9581_RS07845 and unknown genes | -
L-tryptophan reversible transport via proton symport | H+ [extracellular space] + L-tryptophan [extracellular space] <-> H+ [cytosol] + L-tryptophan [cytosol] | several | - | 765083.3.1928_17.peg or 765083.3.72_17.peg | -
transport of D-Glucuronate thiomethyl-sulphoxide-acetaminophen-glucuronide | thiomethyl-sulphoxide-acetaminophen-glucuronide [extracellular space] -> thiomethyl-sulphoxide-acetaminophen-glucuronide [cytosol] | several | - | 765083.3.370_58.peg | -
L-tyrosine reversible transport via proton symport | H+ [extracellular space] + L-tyrosine [extracellular space] <-> H+ [cytosol] + L-tyrosine [cytosol] | several | - | 765083.3.1928_17.peg or 765083.3.72_17.peg | -
uracil transport in via proton symport reversible | H+ [extracellular space] + uracil [extracellular space] <-> H+ [cytosol] + uracil [cytosol] | several | - | HMPREF9581_RS10165 or HMPREF9581_RS07030 | -
L-valine reversible transport via proton symport | H+ [extracellular space] + L-valine [extracellular space] <-> H+ [cytosol] + L-valine [cytosol] | several | - | HMPREF9581_RS11050 | -
L-Valine Transport in via Sodium Symport | Sodium [extracellular space] + L-valine [extracellular space] -> Sodium [cytosol] + L-valine [cytosol] | several | - | 765083.3.62_27.peg | -
Transport of estriol-16-glucuronide | 16-Glucuronide-estriol [extracellular space] -> 16-Glucuronide-estriol [cytosol] | several | - | 765083.3.370_58.peg | -
Postulated Transport Reaction | Riboflavin [extracellular space] <-> Riboflavin [cytosol] | several | - | 765083.3.1177.peg | -
Y+Lat2 Utilized Transport | L-arginine [extracellular space] + Ornithine [cytosol] <-> L-arginine [cytosol] + Ornithine [extracellular space] | several | - | 765083.3.2426.peg | -
Major Facilitator(MFS) TCDB:2.A.1.14.6 | Chloride [extracellular space] <-> Chloride [cytosol] | several | - | WP_002515888.1 or WP_002519742.1 or HMPREF9581_RS09950 or HMPREF9581_RS09120 | -
Major Facilitator (Mfs) Tcdb:2.A.18.8.1 | H+ [extracellular space] + L-serine [extracellular space] -> H+ [cytosol] + L-serine [cytosol] | several | - | - | -
Major Facilitator (Mfs) Tcdb:2.A.1.44.1 | L-serine [extracellular space] <-> L-serine [cytosol] | several | - | 765083.3.619_12.peg | -
Copper transport via ABC system | ATP [cytosol] + Cu2+ [extracellular space] + H2O [cytosol] -> ADP [cytosol] + Cu2+ [cytosol] + H+ [cytosol] + phosphate [cytosol] | several | 3.6.3.4 | HMPREF9581_RS00655 or HMPREF9581_RS10010 | -
Copper export via ATPase | ATP [cytosol] + Cu2+ [cytosol] + H2O [cytosol] -> ADP [cytosol] + Cu2+ [extracellular space] + H+ [cytosol] + phosphate [cytosol] | several | 3.6.3, 3.6.3.4 | HMPREF9581_RS10010 or HMPREF9581_RS00655 | -
transport of D-Glucuronate Hesperetin 3-O-Glucuronide (Aglycone Of Hesperidin) | Hesperetin 3-O-Glucuronide (Aglycone Of Hesperidin) [extracellular space] -> Hesperetin 3-O-Glucuronide (Aglycone Of Hesperidin) [cytosol] | several | - | 765083.3.370_58.peg | -
beta-glucuronidase reaction product export Hesperetin 3-O-Glucuronide (Aglycone Of Hesperidin) | Hesperetin 3-O-Glucuronide (Aglycone Of Hesperidin) [cytosol] -> Hesperetin 3-O-Glucuronide (Aglycone Of Hesperidin) [extracellular space] | several | - | - | -
transport of D-Glucuronate Hesperetin 7-O-Glucuronide (Aglycone Of Hesperidin) | Hesperetin 7-O-Glucuronide (Aglycone Of Hesperidin) [extracellular space] -> Hesperetin 7-O-Glucuronide (Aglycone Of Hesperidin) [cytosol] | several | - | 765083.3.370_58.peg | -
beta-glucuronidase reaction product export Hesperetin 7-O-Glucuronide (Aglycone Of Hesperidin) | Hesperetin 7-O-Glucuronide (Aglycone Of Hesperidin) [cytosol] -> Hesperetin 7-O-Glucuronide (Aglycone Of Hesperidin) [extracellular space] | several | - | - | -
magnesium transport via ABC system | ATP [cytosol] + H2O [cytosol] + magnesium [extracellular space] -> ADP [cytosol] + H+ [cytosol] + magnesium [cytosol] + phosphate [cytosol] | several | 3.6.3.2 | - | -
magnesium transport in/out via permease (no H+) | magnesium [cytosol] <-> magnesium [extracellular space] | several | - | (WP_002515179.1 or WP_002525113.1) or HMPREF9581_RS03745 | -
D-ribose transport out via ABC system | ATP [cytosol] + H2O [cytosol] + D-ribose [cytosol] -> ADP [cytosol] + H+ [cytosol] + phosphate [cytosol] + D-ribose [extracellular space] | several | - | HMPREF9581_RS09410 and HMPREF9581_RS09425 and HMPREF9581_RS09420 and HMPREF9581_RS09430 | -
D-ribose transport via ABC system | ATP [cytosol] + H2O [cytosol] + D-ribose [extracellular space] -> ADP [cytosol] + H+ [cytosol] + phosphate [cytosol] + D-ribose [cytosol] | several | 3.6.3.17 | HMPREF9581_RS09425 and HMPREF9581_RS09410 and HMPREF9581_RS09430 and HMPREF9581_RS09420 | -
transport of D-Glucuronate N-(2-Methyl-3-Chloro-5-Hydroxyphenyl)-Anthranilic Acid | N-(2-Methyl-3-Chloro-5-Hydroxyphenyl)-Anthranilic Acid [extracellular space] -> N-(2-Methyl-3-Chloro-5-Hydroxyphenyl)-Anthranilic Acid [cytosol] | several | - | 765083.3.370_58.peg | -
beta-glucuronidase reaction product export N-(2-Methyl-3-Chloro-5-Hydroxyphenyl)-Anthranilic Acid | N-(2-Methyl-3-Chloro-5-Hydroxyphenyl)-Anthranilic Acid [cytosol] -> N-(2-Methyl-3-Chloro-5-Hydroxyphenyl)-Anthranilic Acid [extracellular space] | several | - | - | -

Subsystem: Transport, extracellular